D-Glutamine and D-glutamate metabolism in Treponema pallidum subsp. endemicum
Subsystem of 53436.3 (emmamglass/PATHGENN), a genome-scale metabolic model of Treponema pallidum subsp. endemicum. It holds 3 reactions and 3 genes.
The model file names no subsystems; reactions are grouped by the subsystem or pathway that their identifiers have in BiGG, VMH, KEGG or MetaCyc, so a group may be only a fragment of its pathway.
Gene identifiers with a prefix, such as tpc:TPECDC2_0341, appear to be sequence matches in KEGG and can belong to other species.

1. UDP-N-acetylmuramate:L-alanine ligase (ADP-forming) (rxn02286_c), EC 6.3.2.8
   UDP-MurNAc + ATP + L-Alanine -> UDP-N-acetylmuramoyl-L-alanine + ADP + Phosphate + H+  (cytosol)
   Genes: tpc:TPECDC2_0341

2. UDP-N-acetylmuramoyl-L-alanine:D-glutamate ligase(ADP-forming) (rxn02008_c), EC 6.3.2.9
   UDP-N-acetylmuramoyl-L-alanine + ATP + D-Glutamate -> UDP-N-acetylmuramoyl-L-alanyl-D-glutamate + ADP + Phosphate + H+  (cytosol)
   Genes: tpc:TPECDC2_0903

3. Glutamate Racemase (rxn00193_c), EC 5.1.1.3
   L-Glutamate <-> D-Glutamate  (cytosol)
   Genes: tpa:TP_0406

Genes: tpc:TPECDC2_0341, tpa:TP_0406, tpc:TPECDC2_0903